1392476.3 (emmamglass/PATHGENN): Phenylalanine metabolism
Organism: Staphylococcus aureus subsp. aureus 6850
12 reactions and 18 genes.
The model file names no subsystems; reactions are grouped by the subsystem or pathway that their identifiers have in BiGG, VMH, KEGG or MetaCyc, so a group may be only a fragment of its pathway.
The model names genes by KEGG entries, such as ebw:BWG_0239. These are probably homologs, not this organism's own genes.

1. 2-oxopent-4-enoate hydratase, EC 4.2.1.80
   Oxopent-4-enoate + H2O <-> 4-Hydroxy-2-oxovalerate  (cytosol)
   Genes: ebw:BWG_0239

2. 2-phenylacetamide amidohydrolase, EC 3.5.1.4
   2-Phenylacetamide + H2O + H+ <-> PACT + NH3  (cytosol)
   Genes: lagg:B0E33_10030 or vei:Veis_0353

3. Phenylacetate-Coa Ligase, EC 6.2.1.30
   ATP + CoA + PACT -> Phenylacetyl-CoA + PPi + AMP + 2 H+  (cytosol)
   Genes: dalk:DSCA_28400

4. phenylacetyl-CoA:quinone oxidoreductase, EC 1.17.5.1
   2 Chinone + H2O + Phenylacetyl-CoA <-> Phenylglyoxylyl-CoA + 2 Quinol  (cytosol)
   Genes: azi:AzCIB_2846

5. phenylglyoxylyl-CoA hydrolase, EC 3.1.2.25
   H2O + Phenylglyoxylyl-CoA -> Benzoylformate + CoA + H+  (cytosol)
   Genes: azi:AzCIB_2846

6. N-Benzoylglycine amidohydrolase, EC 3.5.1.32
   Hippurate + H2O <-> Glycine + Benzoate  (cytosol)
   Genes: aak:AA2016_6286 or ngg:RG540_CH38170 or nen:NCHU2750_35540 or ppru:FDP22_01905

7. Acetaldehyde Dehydrogenase (Acetylating), EC 1.2.1.10
   NAD + CoA + Acetaldehyde <-> NADH + Acetyl-CoA + H+  (cytosol)
   Genes: saue:RSAU_000102

8. Succinyl-CoA:acetyl-CoA C-acyltransferase, EC 2.3.1.-, 2.3.1.16, 2.3.1.174
   Acetyl-CoA + Succinyl-CoA <-> 3-Oxoadipyl-CoA + CoA  (cytosol)
   Genes: saue:RSAU_000176

9. 2,3-Dehydroadipyl-Coa Hydratase, EC 4.2.1.17
   (3S)-3-Hydroxyadipyl-CoA <-> 5-Carboxy-2-pentenoyl-CoA + H2O  (cytosol)
   Genes: dex:HWD60_13890

10. Caffeoyl-CoA O-methyltransferase, EC 2.1.1.104
   Caffeoyl-CoA + S-Adenosyl-L-methionine <-> Feruloyl-CoA + S-Adenosyl-homocysteine + H+  (cytosol)
   Genes: bce:BC4378

11. D-Phenylalanine:2-oxoglutarate aminotransferase, EC 2.6.1.21
   D-Phenylalanine + 2-Oxoglutarate <-> Phenylpyruvate + D-Glutamate  (cytosol)
   Genes: sac:SACOL1800

12. Phenylalanine Transaminase, EC 2.6.1.1, 2.6.1.5, 2.6.1.57
   L-Glutamate + Phenylpyruvate <-> 2-Oxoglutarate + L-Phenylalanine  (cytosol)
   Genes: suu:M013TW_2660 or saue:RSAU_000698 or mdv:C5Q96_00430 or tphg:FUT81_09625